AGORA2 Streptococcus pneumoniae PNI0002: CoA synthesis
Organism: Streptococcus pneumoniae PNI0002
11 reactions and 8 genes.

- apoprotein + CoA -> acyl carrier protein + H+ + adenosine 3,5-bismonophosphate(4-) in the cytosol. acyl-carrier protein synthase (EC 2.7.8.7), encoded by PNI0002_RS09465.
- 3-methyl-2-oxobutanoate + H2O + 5,10-Methylenetetrahydrofolate -> 2-Dehydropantoate + 5,6,7,8-Tetrahydrofolate in the cytosol. 3-methyl-2-oxobutanoate hydroxymethyltransferase (EC 2.1.2.11), no gene assigned.
- 2-Dehydropantoate + H+ + NADPH <-> NADP+ + (R)-Pantoate in the cytosol. 2 dehydropantoate 2 reductase (EC 1.1.1.169), encoded by PNI0002_RS11905.
- beta-alanine + ATP + (R)-Pantoate -> AMP + H+ + (R)-Pantothenate + Diphosphate in the cytosol. pantothenate synthase (EC 6.3.2.1), no gene assigned.
- ATP + (R)-Pantothenate -> D-4-Phosphopantothenate + ADP + H+ in the cytosol. Pantothenate Kinase (EC 2.7.1.33), encoded by 1159087.3.312_7.peg.
- D-4-Phosphopantothenate + ATP + L-cysteine -> N-((R)-4-Phosphopantothenoyl)-L-cysteine + AMP + H+ + Diphosphate in the cytosol. Phosphopantothenate-Cysteine Ligase (EC 6.3.2.-, 6.3.2.5), encoded by PNI0002_RS11050.
- N-((R)-4-Phosphopantothenoyl)-L-cysteine + H+ -> CO2 + Pantetheine 4-phosphate in the cytosol. Phosphopantothenoylcysteine Decarboxylase (EC 4.1.1.36), encoded by 1159087.3.1138.peg.
- ATP + H+ + Pantetheine 4-phosphate -> Dephospho-CoA + Diphosphate in the cytosol. Phosphopantetheine Adenylyltransferase (Ec 2.7.7.3), encoded by 1159087.3.1688_15.peg.
- ATP + Dephospho-CoA -> ADP + CoA + H+ in the cytosol. Dephospho Coenzyme A Kinase (EC 2.7.1.24), encoded by 1159087.3.1785_12.peg.
- ATP + pantetheine <-> ADP + H+ + Pantetheine 4-phosphate in the cytosol. ATP:Pantothenate 4-Phosphotransferase (EC 2.7.1.33), encoded by 1159087.3.312_7.peg.
- D-4-Phosphopantothenate + CTP + L-cysteine -> N-((R)-4-Phosphopantothenoyl)-L-cysteine + CMP + H+ + Diphosphate in the cytosol. (R)-4-Phosphopantothenate:L-Cysteine Ligase Ec:6.3.2.5, encoded by 1159087.3.1139.peg.

Genes: PNI0002_RS09465, 1159087.3.1785_12.peg, PNI0002_RS11905, 1159087.3.312_7.peg, 1159087.3.1138.peg, PNI0002_RS11050, 1159087.3.1688_15.peg, 1159087.3.1139.peg